Murein Biosynthesis in an organism or community that the file does not name
Subsystem of SRR9219907.asm1 (Gibbons-Lab/2021_microbiome_course_data), a genome-scale metabolic model of an organism or community that the file does not name. It holds 16 reactions and 20 genes.
The model file names no subsystems; reactions are grouped by the subsystem or pathway that their identifiers have in BiGG, VMH, KEGG or MetaCyc, so a group may be only a fragment of its pathway.

reaction | equation | compartment | EC | gene rule | PMID
ACNPLYS: N-Acetylneuraminate pyruvate-lyase | N-Acetyl-D-mannosamine + H2O + Phosphoenolpyruvate <-> N-Acetylneuraminate + Phosphate | cytosol | 2.5.1.56 | k141_736_115 | -
MPTG: Murein polymerizing transglycosylase | 2 Undecaprenyl-diphospho-N-acetylmuramoyl-(N-acetylglucosamine)-L-ala-D-glu-meso-2,6-diaminopimeloyl-D-ala-D-ala [cytosol] -> 2 H+ [cytosol] + Two linked disacharide pentapeptide murein units (uncrosslinked, middle of chain) [periplasm] + 2 Undecaprenyl diphosphate [cytosol] | several | - | k141_1055_53 or k141_113_54 or k141_116_58 or k141_527_39 or (k141_1055_53 and k141_952_37) or (k141_116_58 and k141_952_37) or (k141_527_39 and k141_952_37) or (k141_1055_53 and k141_113_49 and k141_952_37) or (k141_113_49 and k141_116_58 and k141_952_37) or (k141_113_49 and k141_203_9 and k141_952_37) or (k141_113_49 and k141_527_39 and k141_952_37) | -
MCTP1App: Murein crosslinking transpeptidase 1A:(A2pm->D-ala) (periplasm) | Two linked disacharide pentapeptide murein units (uncrosslinked, middle of chain) -> D-Alanine + Two disacharide linked murein units, pentapeptide crosslinked tetrapeptide (A2pm->D-ala) (middle of chain) | periplasm | - | k141_1055_53 or k141_113_54 or k141_116_58 or k141_824_55 or (k141_1055_53 and k141_113_54 and k141_824_55) or (k141_113_54 and k141_116_58 and k141_824_55) | -
MDDCP1pp: Murein D,D-carboxypeptidase (murein5px4p) (periplasm) | H2O + Two disacharide linked murein units, pentapeptide crosslinked tetrapeptide (A2pm->D-ala) (middle of chain) -> D-Alanine + Two disacharide linked murein units, tetrapeptide corsslinked tetrapeptide (A2pm->D-ala) (middle of chain) | periplasm | 3.4.16.4 | k141_1035_111 or k141_111_13 or k141_145_3 or k141_203_35 or k141_824_52 or k141_997_35 | -
MLDCP1App: Murein L,D-carboxypeptidase (murein5px4p) (periplasm) | H2O + Two disacharide linked murein units, pentapeptide crosslinked tetrapeptide (A2pm->D-ala) (middle of chain) -> D-Alanyl-D-alanine + Two disacharide linked murein units, tripeptide crosslinked tetrapeptide (A2pm->D-ala) (middle of chain) | periplasm | 3.4.17.13 | k141_162_7 or k141_45_9 or k141_55_17 or k141_952_82 or k141_997_15 | -
MCTP1Bpp: Murein crosslinking transpeptidase 1B:(A2pm->A2pm) (periplasm) | Two linked disacharide pentapeptide murein units (uncrosslinked, middle of chain) -> D-Alanyl-D-alanine + Two disacharide linked murein units, pentapeptide corsslinked tripeptide (A2pm->A2pm) (middle of chain) | periplasm | - | k141_1055_53 or k141_116_58 or k141_162_7 or k141_55_17 or k141_824_55 | -
MLDCP3App: Murein L,D-carboxypeptidase (murein5px3p) (periplasm) | H2O + Two disacharide linked murein units, pentapeptide corsslinked tripeptide (A2pm->A2pm) (middle of chain) -> D-Alanyl-D-alanine + Two disacharide linked murein units, tripeptide crosslinked tripeptide (A2pm->A2pm) (middle of chain) | periplasm | 3.4.17.13 | k141_162_7 or k141_45_9 or k141_55_17 or k141_952_82 or k141_997_15 | -
MDDCP3pp: Murein D,D-carboxypeptidase (murein5p5p) (periplasm) | H2O + Two linked disacharide pentapeptide murein units (uncrosslinked, middle of chain) -> D-Alanine + Two linked disacharide pentapeptide and tetrapeptide murein units (uncrosslinked, middle of chain) | periplasm | 3.4.16.4 | k141_1035_111 or k141_111_13 or k141_145_3 or k141_203_35 or k141_824_52 or k141_997_35 | -
MDDCP4pp: Murein D,D-carboxypeptidase (murein5p4p) (periplasm) | H2O + Two linked disacharide pentapeptide and tetrapeptide murein units (uncrosslinked, middle of chain) -> D-Alanine + Two linked disacharide tetrapeptide murein units (uncrosslinked, middle of chain) | periplasm | 3.4.16.4 | k141_1035_111 or k141_111_13 or k141_145_3 or k141_203_35 or k141_824_52 or k141_997_35 | -
MLDCP1Bpp: Murein L,D-carboxypeptidase (murein4p4p) (periplasm) | H2O + Two linked disacharide tetrapeptide murein units (uncrosslinked, middle of chain) -> D-Alanine + Two linked disacharide tetrapeptide and tripeptide murein units (uncrosslinked, middle of chain) | periplasm | 3.4.17.13 | k141_162_7 or k141_45_9 or k141_55_17 or k141_952_82 or k141_997_15 | -
MLDCP2Bpp: Murein L,D-carboxypeptidase (murein4p3p) (periplasm) | H2O + Two linked disacharide tetrapeptide and tripeptide murein units (uncrosslinked, middle of chain) -> D-Alanine + Two linked disacharide tripeptide murein units (uncrosslinked, middle of chain) | periplasm | 3.4.17.13 | k141_162_7 or k141_45_9 or k141_55_17 or k141_952_82 or k141_997_15 | -
MLDCP2App: Murein L,D-carboxypeptidase (murein5p5p) (periplasm) | H2O + Two linked disacharide pentapeptide murein units (uncrosslinked, middle of chain) -> D-Alanyl-D-alanine + Two linked disacharide pentapeptide and tripeptide murein units (uncrosslinked, middle of chain) | periplasm | 3.4.17.13 | k141_162_7 or k141_45_9 or k141_55_17 or k141_952_82 or k141_997_15 | -
MDDCP5pp: Murein D,D-carboxypeptidase (murein5p3p) (periplasm) | H2O + Two linked disacharide pentapeptide and tripeptide murein units (uncrosslinked, middle of chain) -> D-Alanine + Two linked disacharide tetrapeptide and tripeptide murein units (uncrosslinked, middle of chain) | periplasm | 3.4.16.4 | k141_1035_111 or k141_111_13 or k141_145_3 or k141_203_35 or k141_824_52 or k141_997_35 | -
MPTG2: Murein polymerizing transglycosylase 2 (three linked units) | Two linked disacharide pentapeptide murein units (uncrosslinked, middle of chain) [periplasm] + Undecaprenyl-diphospho-N-acetylmuramoyl-(N-acetylglucosamine)-L-ala-D-glu-meso-2,6-diaminopimeloyl-D-ala-D-ala [cytosol] -> H+ [cytosol] + Three linked disacharide pentapeptide murein units (uncrosslinked, middle of chain) [periplasm] + Undecaprenyl diphosphate [cytosol] | several | - | k141_1055_53 or k141_116_58 or k141_527_39 or (k141_1055_53 and k141_952_37) or (k141_116_58 and k141_952_37) or (k141_527_39 and k141_952_37) or (k141_1055_53 and k141_113_49 and k141_952_37) or (k141_113_49 and k141_116_58 and k141_952_37) or (k141_113_49 and k141_203_9 and k141_952_37) or (k141_113_49 and k141_527_39 and k141_952_37) | -
MCTP2App: Murein crosslinking transpeptidase 1A:(A2pm->D-ala) (periplasm) | Three linked disacharide pentapeptide murein units (uncrosslinked, middle of chain) -> 2 D-Alanine + Three disacharide linked murein units (pentapeptide crosslinked tetrapeptide (A2pm->D-ala) tetrapeptide corsslinked tetrapeptide (A2pm->D-ala)) (middle of chain) | periplasm | - | k141_1055_53 or k141_113_54 or k141_116_58 or k141_824_55 or (k141_1055_53 and k141_113_54 and k141_824_55) or (k141_113_54 and k141_116_58 and k141_824_55) | -
MDDCP2pp: Murein D,D-carboxypeptidase (murein5px4px4p) (periplasm) | H2O + Three disacharide linked murein units (pentapeptide crosslinked tetrapeptide (A2pm->D-ala) tetrapeptide corsslinked tetrapeptide (A2pm->D-ala)) (middle of chain) -> D-Alanine + Three disacharide linked murein units (tetrapeptide crosslinked tetrapeptide (A2pm->D-ala) & tetrapeptide corsslinked tetrapeptide (A2pm->D-ala)) (middle of chain) | periplasm | 3.4.16.4 | k141_1035_111 or k141_111_13 or k141_145_3 or k141_203_35 or k141_824_52 or k141_997_35 | -